Burkholderia.gladioli_11_model (LanCong07/maize), a genome-scale metabolic model of Burkholderia gladioli: subsystems with one or two reactions
The model file names no subsystems; reactions are grouped by the subsystem or pathway that their identifiers have in BiGG, VMH, KEGG or MetaCyc, so a group may be only a fragment of its pathway.

Benzoate degradation
- Coenzyme A + 3-Oxoadipyl-CoA -> Acetyl-CoA + Succinyl-CoA in the cytosol. 3-oxoadipyl-CoA thiolase (EC 2.3.1.16, 2.3.1.174), no gene assigned.
- 4-Carboxymuconolactone + H+ -> 5-Oxo-4,5-dihydrofuran-2-acetate + CO2 in the cytosol. 4 carboxymuconolactone decarboxylase (EC 4.1.1.44), no gene assigned.

Alternate Carbon, Ascorbate and Aldarate Metabolism
- 5-Dehydro-4-deoxy-D-glucarate + H+ -> 2 5 Dioxopentanoate + CO2 + H2O in the cytosol. 5 dehydro 4 deoxyglucarate dehydratase   decarboxylating, no gene assigned.
- 2 5 Dioxopentanoate + H2O + Nicotinamide adenine dinucleotide phosphate <-> 2-Oxoglutarate + 2 H+ + Nicotinamide adenine dinucleotide phosphate - reduced in the cytosol. Ketoglutarate semialdehyde dehydrogenase, no gene assigned.

Carbohydrate Metabolism
- (S)-2-Acetolactate + H+ -> R Acetoin + CO2 in the cytosol. Acetolactate decarboxylase (EC 4.1.1.5), no gene assigned.
- ATP + D-Fructose -> ADP + D-Fructose 6-phosphate + H+ in the cytosol. Hexokinase (D-fructose:ATP), no gene assigned.

Glycolysis/Gluconeogensis/Butanoate metabolism
- H+ + Pyruvate + Thiamine diphosphate -> 2-(alpha-Hydroxyethyl)thiamine diphosphate + CO2 in the cytosol. Acetolactate synthase (step 1), no gene assigned.

Amino acid metabolism: Valine, Leucine and Isoleucine biosynthesis
- 2-(alpha-Hydroxyethyl)thiamine diphosphate + Pyruvate -> (S)-2-Acetolactate + Thiamine diphosphate in the cytosol. Acetolactate synthase (step 2), encoded by bin3_IDBA_re_assembly_contigs_fa_44.

Alternate Carbon, Butanediol Metabolism
- R Acetoin + Coenzyme A + Nicotinamide adenine dinucleotide -> Acetaldehyde + Acetyl-CoA + H+ + Nicotinamide adenine dinucleotide - reduced in the cytosol. Acetoin dehydrogenase, no gene assigned.

TCA cycle
- Dihydrolipoamide + Nicotinamide adenine dinucleotide -> H+ + Lipoamide + Nicotinamide adenine dinucleotide - reduced in the cytosol. Pyruvate dehydrogenase (dihydrolipoamide dehydrogenase) reversible (EC 1.8.1.4), no gene assigned.
- 2-Oxoglutarate + H+ + Lipoamide <-> CO2 + S Succinyldihydrolipoamide in the cytosol. Oxoglutarate dehydrogenase (lipoamide) (EC 1.2.4.2), encoded by bin3_IDBA_re_assembly_contigs_fa_36.

Tryptophan metabolism
- H2O + Indole 3 acetaldehyde + Nicotinamide adenine dinucleotide -> 2 H+ + Indole 3 acetate + Nicotinamide adenine dinucleotide - reduced in the cytosol. Aldehyde dehydrogenase (indole-3-acetaldehyde, NAD) (EC 1.2.1.3), encoded by bin3_IDBA_re_assembly_contigs_fa_34.
- 2 Oxoadipate + Coenzyme A + Nicotinamide adenine dinucleotide -> CO2 + Glutaryl-CoA mitochondria + Nicotinamide adenine dinucleotide - reduced in the cytosol. ODH2E, encoded by bin3_IDBA_re_assembly_contigs_fa_36.

Methylglyoxal Metabolism
- Dihydroxyacetone phosphate -> Methylglyoxal + Phosphate in the cytosol. Methylglyoxal synthase (EC 4.2.3.3), spontaneous (no gene).
- H+ + Methylglyoxal + Nicotinamide adenine dinucleotide phosphate - reduced -> Acetol cytosol + Nicotinamide adenine dinucleotide phosphate in the cytosol. Aldose reductase (methylglyoxal) (EC 1.1.1.-), encoded by bin3_IDBA_re_assembly_contigs_fa_61 or bin3_IDBA_re_assembly_contigs_fa_67 or bin3_IDBA_re_assembly_contigs_fa_84.

Cysteine Metabolism
- Cys Gly + H2O -> L-Cysteine + Glycine in the cytosol. Alanyl aminopeptidase (cys-gly) (EC 3.4.11.1, 3.4.11.2, 3.4.11.23, 3.4.13.-, 3.4.13.18), encoded by bin3_IDBA_re_assembly_contigs_fa_65.

Amino acids and related molecules
- L-Arginine + ATP <-> ADP + L Arginine phosphate + H+ in the cytosol. ATPL arginine N phosphotransferase (EC 2.7.3.3), no gene assigned.
- Methanethiol + O-Succinyl-L-homoserine -> H+ + L-Methionine + Succinate in the cytosol. O succinylhomoserine lyase  methanethiol (EC 4.2.99.9), no gene assigned.

Alanine, aspartate and glutamate metabolism
- L-Aspartate + H+ -> L-Alanine + CO2 in the cytosol. Aspartate 4-decarboxylase (EC 4.1.1.12), encoded by bin3_IDBA_re_assembly_contigs_fa_39.

Alanine and Aspartate Metabolism
- 2-Oxoglutarate + L-Aspartate <-> L-Glutamate + Oxaloacetate in the cytosol. Aspartate transaminase (EC 2.6.1.1), encoded by bin3_IDBA_re_assembly_contigs_fa_39.
- D-Alanine + Flavin adenine dinucleotide oxidized + H2O -> Flavin adenine dinucleotide reduced + Ammonium + Pyruvate in the cytosol. D-Amino acid dehydrogenase (EC 1.4.99.1), encoded by bin3_IDBA_re_assembly_contigs_fa_32.

ROS Detoxification
- 2 Hydrogen peroxide -> 2 H2O + O2 in the cytosol. Catalase (EC 1.11.1.21, 1.11.1.6), encoded by bin3_IDBA_re_assembly_contigs_fa_30.

Nucleotides
- CMP + CTP <-> 2 CDP in the cytosol. Adenylate kinase, no gene assigned.
- DUDP + H2O -> DUMP + H+ + Phosphate in the cytosol. Nucleoside-diphosphatase (dUDP) (EC 3.6.1.23), no gene assigned.

Alternate Carbon and Nitrogen source, Amines and Polyamines Metabolism
- Creatine cytosol + H2O -> Sarcosine + Urea in the cytosol. Creatinase, no gene assigned.
- O2 + Sarcosine + 5,6,7,8-Tetrahydrofolate -> Glycine + Hydrogen peroxide + 5,10-Methylenetetrahydrofolate in the cytosol. Sarcosine oxidase  tetrahydrofolate dependent, encoded by bin3_IDBA_re_assembly_contigs_fa_4.

Transport, ABC system
- ATP [cytosol] + H2O [cytosol] + D-Lysine [periplasm] -> ADP [cytosol] + H+ [cytosol] + D-Lysine [cytosol] + Phosphate [cytosol]. D lysine transport via ABC system  periplasm, encoded by bin3_IDBA_re_assembly_contigs_fa_73.
- ATP [cytosol] + Dimethyl sulfone [periplasm] + H2O [cytosol] -> ADP [cytosol] + Dimethyl sulfone [cytosol] + H+ [cytosol] + Phosphate [cytosol]. Dimethyl sulfone transport via ABC system  periplasm, no gene assigned.

Methane metabolism
- Formate + Nicotinamide adenine dinucleotide -> CO2 + Nicotinamide adenine dinucleotide - reduced in the cytosol. Formate dehydrogenase (EC 1.2.1.2), encoded by bin3_IDBA_re_assembly_contigs_fa_2 or bin3_IDBA_re_assembly_contigs_fa_21.

Sulfur metabolism
- Dimethyl sulfone + 2 Reduced FMN + 2 O2 -> Formaldehyde + 2 FMN C17H19N4O9P + 2 H2O + 5 H+ + Methanesulfonate in the cytosol. FMNH2 dependent dimethylsulfone monooxygenase, encoded by bin3_IDBA_re_assembly_contigs_fa_63.
- Methanethiol + 3 H2O + 3 Nicotinamide adenine dinucleotide phosphate <-> 4 H+ + Methanesulfonate + 3 Nicotinamide adenine dinucleotide phosphate - reduced in the cytosol. Metanesulfonate reductase  NADPH2 (EC 1.8.2.2), no gene assigned.

Cofactor and Prosthetic Group Metabolism
- ATP + FMN C17H19N4O9P + H+ -> Flavin adenine dinucleotide oxidized + Diphosphate in the cytosol. FMN adenylyltransferase, no gene assigned.

Folate Metabolism
- ATP + Formate + 5,6,7,8-Tetrahydrofolate -> 10-Formyltetrahydrofolate + ADP + Phosphate in the cytosol. Formate-tetrahydrofolate ligase (EC 6.3.4.3), no gene assigned.
- Glycolaldehyde + H2O + Nicotinamide adenine dinucleotide -> Glycolate + 2 H+ + Nicotinamide adenine dinucleotide - reduced in the cytosol. Glycolaldehyde dehydrogenase (EC 1.2.1.21), encoded by bin3_IDBA_re_assembly_contigs_fa_34.

Glycolysis
- D-Gluconate [periplasm] + Ubiquinone-8 [cytosol] <-> 2-Dehydro-D-gluconate [periplasm] + Ubiquinol-8 [cytosol]. Gluconate 2 dehydrogenase  periplasm, encoded by bin3_IDBA_re_assembly_contigs_fa_67.
- Coenzyme A + FMN C17H19N4O9P + H+ + Pyruvate -> Acetyl-CoA + CO2 + Reduced FMN in the cytosol. PDH2, no gene assigned.

Lysine degradation
- Glutaryl-CoA mitochondria <-> Crotonoyl-CoA + CO2 + H+ in the cytosol. GCDH, no gene assigned.
- 2 Oxoadipate + Lipoamide + H+ -> S-Glutaryldihydrolipoamide + CO2 in the cytosol. OGDE1, encoded by bin3_IDBA_re_assembly_contigs_fa_36.

Membrane Metabolism
- 5 L Glutamyl L alanine -> 5-Oxoproline + L-Alanine in the cytosol. GGLUCT2, no gene assigned.
- ATP + (R)-3-Hydroxybutanoate + 2 L-Lysine + 2 Nicotinamide adenine dinucleotide phosphate + 3.5 O2 + Octanoyl-CoA (n-C8:0CoA) + Salicylate + L-Serine -> ADP + Carboxymycobactin T (R=8 carbon, final carbon is carboxyl group) + CO2 + Coenzyme A + 5 H2O + 2 H+ + 2 Nicotinamide adenine dinucleotide phosphate - reduced + Phosphate in the cytosol. MCBTS3, encoded by bin3_IDBA_re_assembly_contigs_fa_104.

Glutamate metabolism
- 2-Oxoglutarate + L-Glutamine + H+ + Nicotinamide adenine dinucleotide - reduced -> 2 L-Glutamate + Nicotinamide adenine dinucleotide in the cytosol. Glutamate synthase  NADH2 (EC 1.4.1.14), encoded by bin3_IDBA_re_assembly_contigs_fa_22.
- 2-Oxoglutarate + L-Glutamine + H+ + Nicotinamide adenine dinucleotide phosphate - reduced -> 2 L-Glutamate + Nicotinamide adenine dinucleotide phosphate in the cytosol. Glutamate synthase (NADPH) (EC 1.4.1.13), encoded by bin3_IDBA_re_assembly_contigs_fa_22.

Glyoxylate Metabolism
- 2 Glyoxylate + H+ -> 2-Hydroxy-3-oxopropanoate + CO2 in the cytosol. Glyoxalate carboligase (EC 4.1.1.47), encoded by bin3_IDBA_re_assembly_contigs_fa_8.
- ATP + Coenzyme A + Oxalate <-> AMP + Oxalyl-CoA + Diphosphate in the cytosol. OXACOAL (EC 6.2.1.8), no gene assigned.

Glycerolipid metabolism
- D-Glyceraldehyde + H2O + Nicotinamide adenine dinucleotide -> (R)-Glycerate + 2 H+ + Nicotinamide adenine dinucleotide - reduced in the cytosol. D-Glyceraldehyde dehydrogenase (EC 1.2.1.3), encoded by bin3_IDBA_re_assembly_contigs_fa_34.

Glycine and Serine Metabolism
- ATP + (R)-Glycerate -> D-Glycerate 2-phosphate + ADP + H+ in the cytosol. Glycerate kinase (EC 2.7.1.165, 2.7.1.31), no gene assigned.
- H2O + O2 + Sarcosine -> Formaldehyde + Glycine + Hydrogen peroxide in the cytosol. Sarcosine oxidase (EC 1.5.3.1), encoded by bin3_IDBA_re_assembly_contigs_fa_4.

Other Amino Acid Metabolism
- L-Alanine + Reduced glutathione -> Cys Gly + 5 L Glutamyl L alanine in the cytosol. G glutamyltransferase (EC 2.3.2.2), no gene assigned.

Cholesterol metabolism
- Acetoacetyl-CoA + Acetyl-CoA + H2O -> Coenzyme A + H+ + Hydroxymethylglutaryl CoA in the cytosol. Hydroxymethylglutaryl CoA synthase (EC 2.3.3.10), no gene assigned.

Citrate cycle (TCA cycle)
- Isocitrate + Nicotinamide adenine dinucleotide <-> 2-Oxoglutarate + CO2 + Nicotinamide adenine dinucleotide - reduced in the cytosol. Isocitrate dehydrogenase (NAD) (EC 1.1.1.286, 1.1.1.41), no gene assigned.

L-alpha-aminoadipic acid (L-AAA) biosynthesis
- 2-Oxoglutarate + L-Lysine <-> L 2 Aminoadipate 6 semialdehyde + L-Glutamate in the cytosol. R00457, no gene assigned.

Anaplerotic Reactions
- L-Malate + Nicotinamide adenine dinucleotide -> CO2 + Nicotinamide adenine dinucleotide - reduced + Pyruvate in the cytosol. Malic enzyme (NAD) (EC 1.1.1.38, 1.1.1.39), encoded by bin3_IDBA_re_assembly_contigs_fa_60.
- L-Malate + Nicotinamide adenine dinucleotide phosphate -> CO2 + Nicotinamide adenine dinucleotide phosphate - reduced + Pyruvate in the cytosol. Malic enzyme (NADP) (EC 1.1.1.40), encoded by bin3_IDBA_re_assembly_contigs_fa_60.

Other
- H+ + Ammonia <-> Ammonium in the cytosol. Ammomnium proton dissociation, spontaneous (no gene).

Redox Metabolism
- Ethanolamine + Reduced FMN + O2 -> Acetaldehyde + FMN C17H19N4O9P + Nitrite + 6 H+ in the cytosol. Nitronate Monooxygenase, encoded by bin3_IDBA_re_assembly_contigs_fa_77.

Stickland Reaction
- (S)-3-Methyl-2-oxopentanoate + Coenzyme A + 4 H+ + Nicotinamide adenine dinucleotide -> CO2 + 2-methylbutanoyl-CoA + Nicotinamide adenine dinucleotide - reduced in the cytosol. OIVD2E, no gene assigned.

Glutathione metabolism
- 5-Oxoproline + ATP + 2 H2O -> ADP + L-Glutamate + H+ + Phosphate in the cytosol. 5-Oxoproline amidohydrolase (ATP-hydrolysing) (ir) (EC 3.5.2.9), encoded by bin3_IDBA_re_assembly_contigs_fa_25.

Gluconeogenesis
- H+ + Lipoamide + Pyruvate -> S-Acetyldihydrolipoamide + CO2 in the cytosol. Pyruvate dehydrogenase (lipoamide) (EC 1.2.4.1), encoded by bin3_IDBA_re_assembly_contigs_fa_44.

Inorganic polyphosphates metabolism
- 47 GDP + Polyphosphate 50 -> 47 GTP + Inorganic triphosphate in the cytosol. Polyphosphate utilization  GDP dependent, no gene assigned.
- 47 ATP + Inorganic triphosphate <-> 47 ADP + Polyphosphate 50 in the cytosol. Polyphosphate kinase  PolyP synthesis, no gene assigned.

Purine metabolism (De novo)
- ATP + 2-(Formamido)-N1-(5-phospho-D-ribosyl)acetamidine -> ADP + 5-amino-1-(5-phospho-D-ribosyl)imidazole + Phosphate + H+ in the cytosol. Phosphoribosylformylglycinamidine cyclo-ligase (EC 6.3.3.1), no gene assigned.

Glycerophospholipid metabolism
- 5 H+ + 3 Nicotinamide adenine dinucleotide - reduced + Sulfite -> 3 H2O + Hydrogen sulfide + 3 Nicotinamide adenine dinucleotide in the cytosol. Sulfite reductase, no gene assigned.

Glyoxylate and dicarboxylate metabolism
- Glyoxylate + L-Serine <-> Glycine + Hydroxypyruvate in the cytosol. Serine-glyoxilate aminotransferase (EC 2.6.1.45), no gene assigned.

MAL transport
- L-Malate [cytosol] + Succinate [extracellular space] <-> L-Malate [extracellular space] + Succinate [cytosol]. SUCMALt, no gene assigned.

Folate biosynthesis
- Folate + 2 H+ + 2 Nicotinamide adenine dinucleotide - reduced -> 2 Nicotinamide adenine dinucleotide + 5,6,7,8-Tetrahydrofolate in the cytosol. 5,6,7,8-Tetrahydrofolate:NAD+ oxidoreductase (EC 1.5.1.3), no gene assigned.

Thiamine metabolism
- ATP + Thiamin -> AMP + H+ + Thiamine diphosphate in the cytosol. Thiamine diphosphokinase (EC 2.7.6.2), no gene assigned.

Nucleotide interconversion
- DUMP + Reduced FMN + 5,10-Methylenetetrahydrofolate -> DTMP + FMN C17H19N4O9P + 5,6,7,8-Tetrahydrofolate in the cytosol. TMDSf (EC 2.1.1.45), no gene assigned.

PEP-dependent transporter
- H2O [cytosol] + Phosphoenolpyruvate [cytosol] + UDP-N-acetyl-3-O-(1-carboxyvinyl)-D-glucosamine [extracellular space] -> 3 H+ [cytosol] + Phosphate [cytosol] + Pyruvate [cytosol] + UDP-N-acetyl-3-O-(1-carboxyvinyl)-D-glucosamine [cytosol]. UACCpts, no gene assigned.

Aminosugar metabolism
- H2O + UDP-N-acetyl-D-glucosamine <-> N-Acetyl-D-mannosamine + H+ + UDP in the cytosol. UDP-N-acetyl-D-glucosamine 2-epimerase (Hydrolysis) (EC 3.2.1.183, 5.1.3.14, 5.1.3.7), no gene assigned.

Amino sugar and nucleotide sugar metabolism
- H+ + Nicotinamide adenine dinucleotide - reduced + UDP-N-acetyl-3-O-(1-carboxyvinyl)-D-glucosamine -> Nicotinamide adenine dinucleotide + UDP-N-acetylmuramate in the cytosol. UAGHD, no gene assigned.

UREA CYCLE
- H2O + 2 H+ + Urea -> CO2 + 2 Ammonium in the cytosol. Urease (EC 3.5.1.5), encoded by bin3_IDBA_re_assembly_contigs_fa_26.

Nucleotides and nucleic acids
- 2 H2O + O2 + Urate -> Allantoin + CO2 + Hydrogen peroxide in the cytosol. Uricase (EC 1.7.3.3), no gene assigned.

Biomass and maintenance functions
- ATP + H2O -> ADP + H+ + Phosphate in the cytosol. ATP maintenance requirement (EC 3.6.1.15, 3.6.1.3, 3.6.1.5), no gene assigned.